Butanoate metabolism in an organism or community that the file does not name
Subsystem of GintestinalisAssemblageEP15 (maureencarey/paradigm), a genome-scale metabolic model of an organism or community that the file does not name. It holds 3 reactions and 2 genes.
The model file names no subsystems; reactions are grouped by the subsystem or pathway that their identifiers have in BiGG, VMH, KEGG or MetaCyc, so a group may be only a fragment of its pathway.

reaction | equation | compartment | EC | gene rule | PMID
Alcohol dehydrogenase (butanol) NADP depnedent | Butanol + NADP+ -> Butanal + H+ + NADPH | cytosol | 1.1.1.- | GLP15_2750-t26_1-p1 | -
Butyryl-coA reductase (NADH) | Butanoyl-CoA + H+ + NADH -> Butanal + CoA + NAD+ | cytosol | 1.2.1.57, 1.2.1.87, 1.2.1.10 | GLP15_4141-t26_1-p1 | -
HCO3 equilibration reaction | CO2 + H2O -> H+ + Bicarbonate | cytosol | 4.2.1.1 | - | -